Pantoea.dispersa_26_model (LanCong07/maize): Cofactor and Prosthetic Group Metabolism
Organism: Pantoea dispersa
5 reactions.
The model file names no subsystems; reactions are grouped by the subsystem or pathway that their identifiers have in BiGG, VMH, KEGG or MetaCyc, so a group may be only a fragment of its pathway.

reaction | equation | compartment | EC | gene rule | PMID
Dephospho-CoA kinase | ATP + Dephospho-CoA -> ADP + CoA + H+ | cytosol | - | - | -
NAD kinase | ATP + NAD+ -> ADP + NADP+ + H+ | cytosol | - | - | -
Riboflavin kinase | ATP + Riboflavin C17H20N4O6 -> ADP + FMN C17H19N4O9P + H+ | cytosol | - | - | -
FMN adenylyltransferase | ATP + FMN C17H19N4O9P + H+ -> FAD + Diphosphate | cytosol | - | - | -
Thiazole phosphate synthesis | ATP + L-Cysteine + 1-deoxy-D-xylulose 5-phosphate + L-Tyrosine -> 4-Hydroxy-benzyl alcohol + 4-Methyl-5-(2-phosphoethyl)-thiazole + L-Alanine + AMP + CO2 + H2O + Diphosphate + H+ | cytosol | - | - | -